One subsystem of MALME_3M (SysBioChalmers/EnzymeConstrained_humanModels), a genome-scale metabolic model of Homo sapiens: 17 reactions and 26 genes.

1. HMR_1308, EC 5.3.99.4
   prostaglandin H2 => prostaglandin I2  (endoplasmic reticulum)
   Genes: PTGIS
   Evidence: PMID 15115769

2. HMR_1313, EC 5.3.99.5
   prostaglandin H2 => thromboxane A2  (endoplasmic reticulum)
   Genes: TBXAS1
   Evidence: PMID 7925341, 11465543

3. HMR 1321, EC 4.2.1.-
   H2O + prostaglandin A2 <=> prostaglandin E2  (cytosol)
   Genes: RPP14 or SCARF2
   Evidence: PMID 10200320, 234423

4. HMR_1327, EC 1.1.1.184, 1.1.1.189
   NADP+ + prostaglandin F2alpha => H+ + NADPH + prostaglandin E2  (cytosol)
   Genes: DHRS4 or CBR1 or CBR3

5. HMR_1339, EC 5.3.99.5
   12(S)-HHT + malonic-dialdehyde <=> prostaglandin H2  (cytosol)
   Genes: TBXAS1
   Evidence: PMID 6812567, 6440597, 11097184

6. HMR_1312, EC 5.3.99.3
   prostaglandin H2 => prostaglandin E2  (cytosol)
   Genes: PTGES3 or PTGES2 or PTGES
   Evidence: PMID 10922363

7. HMR_1330, EC 5.3.99.2
   prostaglandin H2 => prostaglandin D2  (cytosol)
   Genes: PTGDS

8. HMR 1332
   H2O + prostaglandin J2 <=> prostaglandin D2  (cytosol)
   Evidence: PMID 9755286, 10200320, 11786541, 8521498

9. HMR_1344, EC 1.1.1.141
   15-oxo-prostaglandin E2-glyceryl ester + H+ + NADPH <=> NADP+ + prostaglandin-PGE2-glyceryl ester  (cytosol)
   Genes: HPGD

10. HMR_1370, EC 2.5.1.18
   GSH + prostaglandin A2 <=> S-(PGA2)-glutathione  (cytosol)
   Genes: GSTO2 or GSTP1 or MGST2 or GSTT2 or GSTZ1 or GSTT2B or GSTM1 or GSTM3 or MGST3 or PTGES or GSTO1 or GSTM4 or GSTA4 or GSTK1 or GSTM2
   Evidence: PMID 9755286

11. HMR_1375
   15-deoxy-prostaglandin J2 + H2O <=> prostaglandin J2  (cytosol)
   Evidence: PMID 10200320, 8521498, 11786541

12. HMR_1367, EC 1.1.1.188, 2.5.1.18
   GSH + prostaglandin J2 <=> S-(PGJ2)-glutathione  (cytosol)
   Genes: GSTO2 or GSTP1 or MGST2 or GSTT2 or GSTZ1 or GSTT2B or GSTM1 or GSTM3 or MGST3 or PTGES or GSTO1 or GSTM4 or GSTA4 or GSTK1 or GSTM2
   Evidence: PMID 9755286

13. HMR_1379, EC 2.5.1.18
   delta-12-prostaglandin J2 + GSH <=> S-(9-deoxy-delta9,12-PGD2)-glutathione  (cytosol)
   Genes: GSTO2 or GSTP1 or MGST2 or GSTT2 or GSTZ1 or GSTT2B or GSTM1 or GSTM3 or MGST3 or PTGES or GSTO1 or GSTM4 or GSTA4 or GSTK1 or GSTM2
   Evidence: PMID 9755286

14. HMR_1384, EC 2.5.1.18
   9-deoxy-delta12-PGD2 + GSH <=> S-(9-deoxy-delta12-PGD2)-glutathione  (cytosol)
   Genes: GSTO2 or GSTP1 or MGST2 or GSTT2 or GSTZ1 or GSTT2B or GSTM1 or GSTM3 or MGST3 or PTGES or GSTO1 or GSTM4 or GSTA4 or GSTK1 or GSTM2
   Evidence: PMID 9755286

15. HMR_1395, EC 4.2.1.-
   H2O + prostaglandin A1 <=> prostaglandin E1  (cytosol)
   Genes: RPP14 or SCARF2
   Evidence: PMID 234423

16. HMR_1394, EC 5.3.99.3
   prostaglandin E1 <=> prostaglandin H1  (cytosol)
   Genes: PTGES3 or PTGES2 or PTGES
   Evidence: PMID 9732298, 9115911

17. HMR_1398, EC 2.5.1.18
   GSH + prostaglandin A1 <=> S-(PGA1)-glutathione  (cytosol)
   Genes: GSTO2 or GSTP1 or MGST2 or GSTT2 or GSTZ1 or GSTT2B or GSTM1 or GSTM3 or MGST3 or PTGES or GSTO1 or GSTM4 or GSTA4 or GSTK1 or GSTM2
   Evidence: PMID 9755286

Genes: PTGIS, PTGES3, PTGES2, PTGES, TBXAS1, RPP14, SCARF2, DHRS4, CBR1, CBR3, PTGDS, HPGD, GSTO2, GSTP1, MGST2, GSTT2, GSTZ1, GSTT2B, GSTM1, GSTM3, MGST3, GSTO1, GSTM4, GSTA4, GSTK1, GSTM2

Subsystem: Prostaglandin biosynthesis